Lactobacillus paracasei subsp. paracasei Lpp48 (Tjmoutinho/Lactobacillus): Galactose metabolism
Organism: Lacticaseibacillus paracasei subsp. paracasei Lpp48
15 reactions and 22 genes.
The model file names no subsystems; reactions are grouped by the subsystem or pathway that their identifiers have in BiGG, VMH, KEGG or MetaCyc, so a group may be only a fragment of its pathway.

1. UDPglucose 4-epimerase, EC 5.1.3.2
   UDP-glucose <-> UDP-galactose  (cytosol)
   Genes: 1256217_._3_._peg_._2336 or 1256217_._3_._peg_._2390

2. UTP:alpha-D-galactose-1-phosphate uridylyltransferase, EC 2.7.7.10
   UTP + D-Galactose 1-phosphate <-> PPi + UDP-galactose  (cytosol)
   Genes: 1256217_._3_._peg_._859

3. a-galactosidase (stachyose), EC 3.2.1.22
   H2O + Stachyose -> Galactose + Melitose  (cytosol)
   Genes: 1256217_._3_._peg_._1446 or 1256217_._3_._peg_._1492

4. melibiose galactohydrolase, EC 3.2.1.22
   H2O + Melibiose <-> D-Glucose + Galactose  (cytosol)
   Genes: 1256217_._3_._peg_._1446 or 1256217_._3_._peg_._1492

5. ATP:D-galactose 1-phosphotransferase, EC 2.7.1.6
   ATP + Galactose <-> ADP + H+ + D-Galactose 1-phosphate  (cytosol)
   Genes: 1256217_._3_._peg_._2389

6. Raffinose galactohydrolase, EC 3.2.1.22
   H2O + Melitose -> Sucrose + Galactose  (cytosol)
   Genes: 1256217_._3_._peg_._1446 or 1256217_._3_._peg_._1492

7. sucrose glucohydrolase, EC 3.2.1.10, 3.2.1.20, 3.2.1.48
   H2O + Sucrose -> D-Glucose + D-Fructose  (cytosol)
   Genes: 1256217_._3_._peg_._2797 or 1256217_._3_._peg_._1196 or (1256217_._3_._peg_._1917 or 1256217_._3_._peg_._2861 or 1256217_._3_._peg_._701 or 1256217_._3_._peg_._760)

8. Lactose 6-phosphate 6-phosphogalactohydrolase, EC 3.2.1.85
   H2O + Lactose-6-phosphate -> beta-D-Glucose + 6-Phospho-D-galactose  (cytosol)
   Genes: 1256217_._3_._peg_._2387

9. D-Galactose 6-phosphate ketol-isomerase, EC 5.3.1.26
   6-Phospho-D-galactose <-> D-Tagatose 6-phosphate  (cytosol)
   Genes: 1256217_._3_._peg_._591 or 1256217_._3_._peg_._592

10. UTP:D-Tagatose 6-phosphate 1-phosphotransferase, EC 2.7.1.11
   UTP + D-Tagatose 6-phosphate <-> UDP + H+ + D-Tagatose 1,6-biphosphate  (cytosol)
   Genes: 1256217_._3_._peg_._21

11. CTP:D-Tagatose 6-phosphate 1-phosphotransferase, EC 2.7.1.11
   CTP + D-Tagatose 6-phosphate <-> H+ + CDP + D-Tagatose 1,6-biphosphate  (cytosol)
   Genes: 1256217_._3_._peg_._21

12. ATP:D-tagatose-6-phosphate 1-phosphotransferase, EC 2.7.1.11, 2.7.1.144, 2.7.1.56
   ATP + D-Tagatose 6-phosphate <-> ADP + H+ + D-Tagatose 1,6-biphosphate  (cytosol)
   Genes: ((1256217_._3_._peg_._1471 or 1256217_._3_._peg_._3031) and 1256217_._3_._peg_._384) or 1256217_._3_._peg_._1753 or 1256217_._3_._peg_._21 or 1256217_._3_._peg_._2389

13. ITP:D-Tagatose 6-phosphate 1-phosphotransferase, EC 2.7.1.11
   ITP + D-Tagatose 6-phosphate <-> H+ + IDP + D-Tagatose 1,6-biphosphate  (cytosol)
   Genes: 1256217_._3_._peg_._21

14. D-tagatose 1,6-bisphosphate D-glyceraldehyde-3-phosphate-lyase (glycerone-phosphate-forming), EC 4.1.2.40
   D-Tagatose 1,6-biphosphate <-> Glycerone-phosphate + Glyceraldehyde3-phosphate  (cytosol)
   Genes: 1256217_._3_._peg_._1962 or 1256217_._3_._peg_._3030

15. rxn03838, EC 3.2.1.22
   H2O + Manninotriose -> Galactose + Melibiose  (cytosol)
   Genes: 1256217_._3_._peg_._1446 or 1256217_._3_._peg_._1492